One subsystem of output_orthofinder_from_CFT073 (PaulineGHG/aucomana), a genome-scale metabolic model of an organism or community that the file does not name: 4 reactions and 4 genes.

- α-D-Kdo-(2→4)-α-D-Kdo-(2→6)-lipid A (E. coli) + ADP-L-glycero-β-D-manno-heptose -> heptosyl-Kdo2-lipid A + ADP + H+ in the cytosol. Lipopolysaccharide heptosyltransferase-1, encoded by SF3661.
- heptosyl-Kdo2-lipid A + ADP-L-glycero-β-D-manno-heptose -> H+ + (heptosyl)2-Kdo2-lipid A + ADP in the cytosol. ADP-heptose--LPS heptosyltransferase II, encoded by SF3660.
- UDP-α-D-glucose + galactosyl-(1→6)-glucosyl-(1→3)-(heptosyl)3-Kdo2-lipid A-bisphosphate -> galactosyl-(glucosyl)2-(heptosyl)3-Kdo2-lipid A-bisphosphate + UDP + H+ in the cytosol. Lipopolysaccharide 1,3-galactosyltransferase, encoded by SF3666.
- UDP-α-D-glucose + galactosyl-(glucosyl)2-(heptosyl)3-Kdo2-lipid A-bisphosphate -> galactosyl-(glucosyl)3-(heptosyl)3-Kdo2-lipid A-bisphosphate + UDP + H+ in the cytosol. Lipopolysaccharide 1,2-glucosyltransferase, encoded by SF3664.

Genes: SF3660, SF3661, SF3666, SF3664

Subsystem: lipid A-core biosynthesis (E. coli K-12)